# Biosynthesis of amino acids - Dechloromonas sp. HYN0024
KEGG pathway dey01230
Organism: Dechloromonas sp. HYN0024 (Prokaryotes > Bacteria > Betaproteobacteria > Dechloromonas)
Projected from a reference pathway through KEGG orthologs, so not all of it need apply to this organism.
Class: Pathway map

Valine/isoleucine biosynthesis, pyruvate => valine / 2-oxobutanoate => isoleucine (module M00019, complete in this genome):
1) Pyruvate => (S)-2-Acetolactate. (S)-2-Acetolactate + CO2 <=> 2 Pyruvate (R00226, EC 2.2.1.6). Catalysed by acetolactate synthase I/II/III large subunit: ilvB (HYN24_04695), HYN24_09310; acetolactate synthase I/III small subunit: HYN24_04700, HYN24_09315.
2) (S)-2-Acetolactate <=> 3-Hydroxy-3-methyl-2-oxobutanoic acid (R05071, EC 1.1.1.86). Catalysed by ketol-acid reductoisomerase: HYN24_04705.
3) 3-Hydroxy-3-methyl-2-oxobutanoic acid => (R)-2,3-Dihydroxy-3-methylbutanoate. (R)-2,3-Dihydroxy-3-methylbutanoate + NADP+ <=> 3-Hydroxy-3-methyl-2-oxobutanoic acid + NADPH + H+ (R04440, EC 1.1.1.86). Catalysed by ketol-acid reductoisomerase: HYN24_04705.
* Alternative to steps 2-3: (S)-2-Acetolactate => (R)-2,3-Dihydroxy-3-methylbutanoate. (R)-2,3-Dihydroxy-3-methylbutanoate + NADP+ <=> (S)-2-Acetolactate + NADPH + H+ (R04439, EC 1.1.1.86). Catalysed by ketol-acid reductoisomerase: HYN24_04705.
4) (R)-2,3-Dihydroxy-3-methylbutanoate => 3-Methyl-2-oxobutanoic acid. (R)-2,3-Dihydroxy-3-methylbutanoate <=> 3-Methyl-2-oxobutanoic acid + H2O (R04441, EC 4.2.1.9). Catalysed by dihydroxy-acid dehydratase: HYN24_01490.
5) 3-Methyl-2-oxobutanoic acid <=> L-Valine. L-Valine + 2-Oxoglutarate <=> 3-Methyl-2-oxobutanoic acid + L-Glutamate (R01214, EC 2.6.1.42). Catalysed by branched-chain amino acid aminotransferase: HYN24_11885.
6) New starting compound: 2-Oxobutanoate => (S)-2-Aceto-2-hydroxybutanoate. Pyruvate + 2-Oxobutanoate <=> (S)-2-Aceto-2-hydroxybutanoate + CO2 (R08648, EC 2.2.1.6). Catalysed by acetolactate synthase I/II/III large subunit: ilvB, HYN24_09310; acetolactate synthase I/III small subunit: HYN24_04700, HYN24_09315.
7) (S)-2-Aceto-2-hydroxybutanoate <=> (R)-3-Hydroxy-3-methyl-2-oxopentanoate (R05069, EC 1.1.1.86). Catalysed by ketol-acid reductoisomerase: HYN24_04705.
8) (R)-3-Hydroxy-3-methyl-2-oxopentanoate => (R)-2,3-Dihydroxy-3-methylpentanoate. (R)-2,3-Dihydroxy-3-methylpentanoate + NADP+ <=> (R)-3-Hydroxy-3-methyl-2-oxopentanoate + NADPH + H+ (R05068, EC 1.1.1.86). Catalysed by ketol-acid reductoisomerase: HYN24_04705.
9) (R)-2,3-Dihydroxy-3-methylpentanoate => (S)-3-Methyl-2-oxopentanoic acid. (R)-2,3-Dihydroxy-3-methylpentanoate <=> (S)-3-Methyl-2-oxopentanoic acid + H2O (R05070, EC 4.2.1.9). Catalysed by dihydroxy-acid dehydratase: HYN24_01490.
10) (S)-3-Methyl-2-oxopentanoic acid <=> L-Isoleucine. L-Isoleucine + 2-Oxoglutarate <=> (S)-3-Methyl-2-oxopentanoic acid + L-Glutamate (R02199, EC 2.6.1.42). Catalysed by branched-chain amino acid aminotransferase: HYN24_11885.

Lysine biosynthesis, succinyl-DAP pathway, aspartate => lysine (module M00016, complete in this genome):
1) L-Aspartate => 4-Phospho-L-aspartate. ATP + L-Aspartate <=> ADP + 4-Phospho-L-aspartate (R00480, EC 2.7.2.4). Catalysed by aspartate kinase: HYN24_08490.
2) 4-Phospho-L-aspartate => L-Aspartate 4-semialdehyde. L-Aspartate 4-semialdehyde + Orthophosphate + NADP+ <=> 4-Phospho-L-aspartate + NADPH + H+ (R02291, EC 1.2.1.11). Catalysed by aspartate-semialdehyde dehydrogenase: asd (HYN24_11505).
3) L-Aspartate 4-semialdehyde => (2S,4S)-4-Hydroxy-2,3,4,5-tetrahydrodipicolinate. L-Aspartate 4-semialdehyde + Pyruvate <=> (2S,4S)-4-Hydroxy-2,3,4,5-tetrahydrodipicolinate + H2O (R10147, EC 4.3.3.7). Catalysed by 4-hydroxy-tetrahydrodipicolinate synthase: HYN24_03870.
4) (2S,4S)-4-Hydroxy-2,3,4,5-tetrahydrodipicolinate => 2,3,4,5-Tetrahydrodipicolinate. 2,3,4,5-Tetrahydrodipicolinate + NAD+ + H2O <=> (2S,4S)-4-Hydroxy-2,3,4,5-tetrahydrodipicolinate + NADH + H+ (R04198, EC 1.17.1.8). Catalysed by 4-hydroxy-tetrahydrodipicolinate reductase: HYN24_11260. Alternatively: 2,3,4,5-Tetrahydrodipicolinate + NADP+ + H2O <=> (2S,4S)-4-Hydroxy-2,3,4,5-tetrahydrodipicolinate + NADPH + H+ (R04199, EC 1.17.1.8). Catalysed by 4-hydroxy-tetrahydrodipicolinate reductase: HYN24_11260.
5) 2,3,4,5-Tetrahydrodipicolinate => N-Succinyl-2-L-amino-6-oxoheptanedioate. Succinyl-CoA + 2,3,4,5-Tetrahydrodipicolinate + H2O <=> CoA + N-Succinyl-2-L-amino-6-oxoheptanedioate (R04365, EC 2.3.1.117). Catalysed by 2,3,4,5-tetrahydropyridine-2,6-dicarboxylate N-succinyltransferase: dapD (HYN24_08710).
6) N-Succinyl-2-L-amino-6-oxoheptanedioate => N-Succinyl-LL-2,6-diaminoheptanedioate. N-Succinyl-LL-2,6-diaminoheptanedioate + 2-Oxoglutarate <=> N-Succinyl-2-L-amino-6-oxoheptanedioate + L-Glutamate (R04475, EC 2.6.1.17). Catalysed by acetylornithine/N-succinyldiaminopimelate aminotransferase: HYN24_04910; N-succinyldiaminopimelate aminotransferase: HYN24_08705.
7) N-Succinyl-LL-2,6-diaminoheptanedioate => LL-2,6-Diaminoheptanedioate. N-Succinyl-LL-2,6-diaminoheptanedioate + H2O <=> Succinate + LL-2,6-Diaminoheptanedioate (R02734, EC 3.5.1.18). Catalysed by succinyl-diaminopimelate desuccinylase: HYN24_08720.
8) LL-2,6-Diaminoheptanedioate <=> meso-2,6-Diaminoheptanedioate (R02735, EC 5.1.1.7). Catalysed by diaminopimelate epimerase: HYN24_00980.
9) meso-2,6-Diaminoheptanedioate => L-Lysine. meso-2,6-Diaminoheptanedioate <=> L-Lysine + CO2 (R00451, EC 4.1.1.20). Catalysed by diaminopimelate decarboxylase: lysA (HYN24_01050).

Histidine biosynthesis, PRPP => histidine (module M00026, complete in this genome):
1) 5-Phospho-alpha-D-ribose 1-diphosphate => 1-(5-Phospho-D-ribosyl)-ATP. 1-(5-Phospho-D-ribosyl)-ATP + Diphosphate <=> ATP + 5-Phospho-alpha-D-ribose 1-diphosphate (R01071, EC 2.4.2.17). Catalysed by ATP phosphoribosyltransferase: HYN24_12370; ATP phosphoribosyltransferase regulatory subunit: HYN24_05360.
2) 1-(5-Phospho-D-ribosyl)-ATP => Phosphoribosyl-AMP. 1-(5-Phospho-D-ribosyl)-ATP + H2O <=> Phosphoribosyl-AMP + Diphosphate (R04035, EC 3.6.1.31). Catalysed by phosphoribosyl-ATP pyrophosphohydrolase: HYN24_12315.
3) Phosphoribosyl-AMP => 5-(5-Phospho-D-ribosylaminoformimino)-1-(5-phosphoribosyl)-imidazole-4-carboxamide. Phosphoribosyl-AMP + H2O <=> 5-(5-Phospho-D-ribosylaminoformimino)-1-(5-phosphoribosyl)-imidazole-4-carboxamide (R04037, EC 3.5.4.19). Catalysed by phosphoribosyl-AMP cyclohydrolase: HYN24_12320.
4) 5-(5-Phospho-D-ribosylaminoformimino)-1-(5-phosphoribosyl)-imidazole-4-carboxamide <=> N-(5'-Phospho-D-1'-ribulosylformimino)-5-amino-1-(5''-phospho-D-ribosyl)-4-imidazolecarboxamide (R04640, EC 5.3.1.16). Catalysed by phosphoribosylformimino-5-aminoimidazole carboxamide ribotide isomerase: hisA (HYN24_12330).
5) N-(5'-Phospho-D-1'-ribulosylformimino)-5-amino-1-(5''-phospho-D-ribosyl)-4-imidazolecarboxamide => D-erythro-1-(Imidazol-4-yl)glycerol 3-phosphate. N-(5'-Phospho-D-1'-ribulosylformimino)-5-amino-1-(5''-phospho-D-ribosyl)-4-imidazolecarboxamide + L-Glutamine <=> D-erythro-1-(Imidazol-4-yl)glycerol 3-phosphate + 1-(5'-Phosphoribosyl)-5-amino-4-imidazolecarboxamide + L-Glutamate (R04558, EC 4.3.2.10). Catalysed by imidazole glycerol-phosphate synthase subunit HisF: hisF (HYN24_12325); imidazole glycerol-phosphate synthase subunit HisH: hisH (HYN24_12335).
6) D-erythro-1-(Imidazol-4-yl)glycerol 3-phosphate => 3-(Imidazol-4-yl)-2-oxopropyl phosphate. D-erythro-1-(Imidazol-4-yl)glycerol 3-phosphate <=> 3-(Imidazol-4-yl)-2-oxopropyl phosphate + H2O (R03457, EC 4.2.1.19). Catalysed by imidazoleglycerol-phosphate dehydratase: hisB (HYN24_12340).
7) 3-(Imidazol-4-yl)-2-oxopropyl phosphate => L-Histidinol phosphate. L-Histidinol phosphate + 2-Oxoglutarate <=> 3-(Imidazol-4-yl)-2-oxopropyl phosphate + L-Glutamate (R03243, EC 2.6.1.9). Catalysed by histidinol-phosphate aminotransferase: HYN24_10285, HYN24_12345.
8) L-Histidinol phosphate => L-Histidinol. L-Histidinol phosphate + H2O <=> L-Histidinol + Orthophosphate (R03013, EC 3.1.3.15). Catalysed by histidinol-phosphatase: HYN24_04140.
9) L-Histidinol => L-Histidinal. L-Histidinol + NAD+ <=> L-Histidinal + NADH + H+ (R03012, EC 1.1.1.23). Catalysed by histidinol dehydrogenase: hisD (HYN24_12365).
10) L-Histidinal => L-Histidine. L-Histidinal + H2O + NAD+ <=> L-Histidine + NADH + H+ (R01163, EC 1.1.1.23). Catalysed by histidinol dehydrogenase: hisD.

Shikimate pathway, phosphoenolpyruvate + erythrose-4P => chorismate (module M00022, complete in this genome):
1) Phosphoenolpyruvate + D-Erythrose 4-phosphate => 2-Dehydro-3-deoxy-D-arabino-heptonate 7-phosphate. Phosphoenolpyruvate + D-Erythrose 4-phosphate + H2O <=> 2-Dehydro-3-deoxy-D-arabino-heptonate 7-phosphate + Orthophosphate (R01826, EC 2.5.1.54). Catalysed by 3-deoxy-7-phosphoheptulonate synthase: HYN24_06830, HYN24_12040.
2) 2-Dehydro-3-deoxy-D-arabino-heptonate 7-phosphate => 3-Dehydroquinate. 2-Dehydro-3-deoxy-D-arabino-heptonate 7-phosphate <=> 3-Dehydroquinate + Orthophosphate (R03083, EC 4.2.3.4). Catalysed by 3-dehydroquinate synthase: HYN24_01095.
3) 3-Dehydroquinate => 3-Dehydroshikimate. 3-Dehydroquinate <=> 3-Dehydroshikimate + H2O (R03084, EC 4.2.1.10). Catalysed by 3-dehydroquinate dehydratase II: aroQ (HYN24_14745).
4) 3-Dehydroshikimate => Shikimate. Shikimate + NADP+ <=> 3-Dehydroshikimate + NADPH + H+ (R02413, EC 1.1.1.25). Catalysed by shikimate dehydrogenase: HYN24_14625.
5) Shikimate => Shikimate 3-phosphate. ATP + Shikimate <=> ADP + Shikimate 3-phosphate (R02412, EC 2.7.1.71). Catalysed by shikimate kinase: HYN24_01090.
6) Shikimate 3-phosphate => 5-O-(1-Carboxyvinyl)-3-phosphoshikimate. Phosphoenolpyruvate + Shikimate 3-phosphate <=> Orthophosphate + 5-O-(1-Carboxyvinyl)-3-phosphoshikimate (R03460, EC 2.5.1.19). Catalysed by 3-phosphoshikimate 1-carboxyvinyltransferase: HYN24_10135.
7) 5-O-(1-Carboxyvinyl)-3-phosphoshikimate => Chorismate. 5-O-(1-Carboxyvinyl)-3-phosphoshikimate <=> Chorismate + Orthophosphate (R01714, EC 4.2.3.5). Catalysed by chorismate synthase: HYN24_11540.

Tryptophan biosynthesis, chorismate => tryptophan (module M00023, complete in this genome):
1) Chorismate => Anthranilate. Chorismate + Ammonia <=> Anthranilate + Pyruvate + H2O (R00985, EC 4.1.3.27). Catalysed by anthranilate synthase component I: HYN24_12755; anthranilate synthase component II: HYN24_12725. Alternatively: Chorismate + L-Glutamine <=> Anthranilate + Pyruvate + L-Glutamate (R00986, EC 4.1.3.27). Catalysed by anthranilate synthase component I: HYN24_12755; anthranilate synthase component II: HYN24_12725.
2) Anthranilate => N-(5-Phospho-D-ribosyl)anthranilate. N-(5-Phospho-D-ribosyl)anthranilate + Diphosphate <=> Anthranilate + 5-Phospho-alpha-D-ribose 1-diphosphate (R01073, EC 2.4.2.18). Catalysed by anthranilate phosphoribosyltransferase: trpD (HYN24_12720).
3) N-(5-Phospho-D-ribosyl)anthranilate <=> 1-(2-Carboxyphenylamino)-1-deoxy-D-ribulose 5-phosphate (R03509, EC 5.3.1.24). Catalysed by phosphoribosylanthranilate isomerase: HYN24_11485.
4) 1-(2-Carboxyphenylamino)-1-deoxy-D-ribulose 5-phosphate => Indoleglycerol phosphate. 1-(2-Carboxyphenylamino)-1-deoxy-D-ribulose 5-phosphate <=> Indoleglycerol phosphate + CO2 + H2O (R03508, EC 4.1.1.48). Catalysed by indole-3-glycerol phosphate synthase: trpC (HYN24_12705).
5) Indoleglycerol phosphate => L-Tryptophan. L-Serine + Indoleglycerol phosphate <=> L-Tryptophan + D-Glyceraldehyde 3-phosphate + H2O (R02722, EC 4.2.1.20). Catalysed by tryptophan synthase alpha chain: HYN24_11475; tryptophan synthase beta chain: trpB (HYN24_11480); tryptophan synthase beta chain: HYN24_13655.

Glycolysis, core module involving three-carbon compounds (module M00002, complete in this genome):
1) Glycerone phosphate <=> D-Glyceraldehyde 3-phosphate. D-Glyceraldehyde 3-phosphate <=> Glycerone phosphate (R01015, EC 5.3.1.1). Catalysed by triosephosphate isomerase (TIM): HYN24_11205.
2) D-Glyceraldehyde 3-phosphate <=> 3-Phospho-D-glyceroyl phosphate. D-Glyceraldehyde 3-phosphate + Orthophosphate + NAD+ <=> 3-Phospho-D-glyceroyl phosphate + NADH + H+ (R01061, EC 1.2.1.12). Catalysed by glyceraldehyde 3-phosphate dehydrogenase (phosphorylating): gap (HYN24_13305).
3) 3-Phospho-D-glyceroyl phosphate <=> 3-Phospho-D-glycerate. ATP + 3-Phospho-D-glycerate <=> ADP + 3-Phospho-D-glyceroyl phosphate (R01512, EC 2.7.2.3). Catalysed by phosphoglycerate kinase: HYN24_13320.
4) 3-Phospho-D-glycerate <=> 2-Phospho-D-glycerate. 2-Phospho-D-glycerate <=> 3-Phospho-D-glycerate (R01518, EC 5.4.2.11, 5.4.2.12). Catalysed by 2,3-bisphosphoglycerate-independent phosphoglycerate mutase: HYN24_01200; 2,3-bisphosphoglycerate-dependent phosphoglycerate mutase: HYN24_02585.
5) 2-Phospho-D-glycerate <=> Phosphoenolpyruvate. 2-Phospho-D-glycerate <=> Phosphoenolpyruvate + H2O (R00658, EC 4.2.1.11). Catalysed by enolase 1/2/3: HYN24_06595.
6) Phosphoenolpyruvate => Pyruvate. ATP + Pyruvate <=> ADP + Phosphoenolpyruvate (R00200, EC 2.7.1.40). Catalysed by pyruvate kinase: pyk (HYN24_13325).

Threonine biosynthesis, aspartate => homoserine => threonine (module M00018, complete in this genome):
1) L-Aspartate => 4-Phospho-L-aspartate. Reaction R00480 (HYN24_08490), as in step 1 of module M00016.
2) 4-Phospho-L-aspartate => L-Aspartate 4-semialdehyde. Reaction R02291 (asd), as in step 2 of module M00016.
3) L-Aspartate 4-semialdehyde => L-Homoserine. L-Homoserine + NAD+ <=> L-Aspartate 4-semialdehyde + NADH + H+ (R01773, EC 1.1.1.3). Catalysed by homoserine dehydrogenase: HYN24_06530. Alternatively: L-Homoserine + NADP+ <=> L-Aspartate 4-semialdehyde + NADPH + H+ (R01775, EC 1.1.1.3). Catalysed by homoserine dehydrogenase: HYN24_06530.
4) L-Homoserine => O-Phospho-L-homoserine. ATP + L-Homoserine <=> ADP + O-Phospho-L-homoserine (R01771, EC 2.7.1.39). Catalysed by phosphoserine / homoserine phosphotransferase: thrH (HYN24_00340); homoserine kinase type II: HYN24_00840.
5) O-Phospho-L-homoserine => L-Threonine. O-Phospho-L-homoserine + H2O <=> L-Threonine + Orthophosphate (R01466, EC 4.2.3.1). Catalysed by threonine synthase: HYN24_06550.

Ornithine biosynthesis, glutamate => ornithine (module M00028, complete in this genome):
1) L-Glutamate => N-Acetyl-L-glutamate. Acetyl-CoA + L-Glutamate <=> CoA + N-Acetyl-L-glutamate (R00259, EC 2.3.1.1). Catalysed by glutamate N-acetyltransferase / amino-acid N-acetyltransferase: argJ (HYN24_12800); amino-acid N-acetyltransferase: HYN24_13265.
2) N-Acetyl-L-glutamate => N-Acetyl-L-glutamate 5-phosphate. ATP + N-Acetyl-L-glutamate <=> ADP + N-Acetyl-L-glutamate 5-phosphate (R02649, EC 2.7.2.8). Catalysed by acetylglutamate kinase: argB (HYN24_02720).
3) N-Acetyl-L-glutamate 5-phosphate => N-Acetyl-L-glutamate 5-semialdehyde. N-Acetyl-L-glutamate 5-semialdehyde + Orthophosphate + NADP+ <=> N-Acetyl-L-glutamate 5-phosphate + NADPH + H+ (R03443, EC 1.2.1.38). Catalysed by N-acetyl-gamma-glutamyl-phosphate reductase: argC (HYN24_08015).
4) N-Acetyl-L-glutamate 5-semialdehyde => N-Acetylornithine. N-Acetylornithine + 2-Oxoglutarate <=> N-Acetyl-L-glutamate 5-semialdehyde + L-Glutamate (R02283, EC 2.6.1.11). Catalysed by acetylornithine/N-succinyldiaminopimelate aminotransferase: HYN24_04910.
5) N-Acetylornithine => L-Ornithine. N-Acetylornithine + L-Glutamate <=> L-Ornithine + N-Acetyl-L-glutamate (R02282, EC 2.3.1.35). Catalysed by glutamate N-acetyltransferase / amino-acid N-acetyltransferase: argJ.

Phenylalanine biosynthesis, chorismate => phenylpyruvate => phenylalanine (module M00024, complete in this genome):
1) Chorismate <=> Prephenate (R01715, EC 5.4.99.5). Catalysed by chorismate mutase / prephenate dehydratase: HYN24_10300.
2) Prephenate => Phenylpyruvate. Prephenate <=> Phenylpyruvate + H2O + CO2 (R01373, EC 4.2.1.51). Catalysed by chorismate mutase / prephenate dehydratase: HYN24_10300.
3) Phenylpyruvate => L-Phenylalanine. L-Phenylalanine + 2-Oxoglutarate <=> Phenylpyruvate + L-Glutamate (R00694, EC 2.6.1.57, 2.6.1.9). Catalysed by histidinol-phosphate aminotransferase: HYN24_10285, HYN24_12345; aromatic-amino-acid transaminase: HYN24_07050.

Tyrosine biosynthesis, chorismate => HPP => tyrosine (module M00025, complete in this genome):
1) Chorismate => Prephenate. Reaction R01715 (HYN24_10300), as in step 1 of module M00024.
2) Prephenate => 3-(4-Hydroxyphenyl)pyruvate. Prephenate + NAD+ <=> 3-(4-Hydroxyphenyl)pyruvate + CO2 + NADH + H+ (R01728, EC 1.3.1.12). Catalysed by prephenate dehydrogenase: HYN24_10280.
3) 3-(4-Hydroxyphenyl)pyruvate => L-Tyrosine. L-Tyrosine + 2-Oxoglutarate <=> 3-(4-Hydroxyphenyl)pyruvate + L-Glutamate (R00734, EC 2.6.1.57, 2.6.1.9). Catalysed by histidinol-phosphate aminotransferase: HYN24_10285, HYN24_12345; aromatic-amino-acid transaminase: HYN24_07050.

Citrate cycle, first carbon oxidation, oxaloacetate => 2-oxoglutarate (module M00010, complete in this genome):
1) Oxaloacetate + Acetyl-CoA => Citrate. Citrate + CoA <=> Acetyl-CoA + H2O + Oxaloacetate (R00351, EC 2.3.3.1). Catalysed by citrate synthase: gltA (HYN24_05690), gltA (HYN24_09595).
2) Citrate => Isocitrate. Citrate <=> cis-Aconitate + H2O (R01325, EC 4.2.1.3). Catalysed by aconitate hydratase 2 / 2-methylisocitrate dehydratase: HYN24_09745. Then: Isocitrate <=> cis-Aconitate + H2O (R01900, EC 4.2.1.3). Catalysed by aconitate hydratase 2 / 2-methylisocitrate dehydratase: HYN24_09745. Alternatively: Citrate <=> Isocitrate (R01324, EC 4.2.1.3). Catalysed by aconitate hydratase 2 / 2-methylisocitrate dehydratase: HYN24_09745.
3) Isocitrate => 2-Oxoglutarate. Isocitrate + NADP+ <=> Oxalosuccinate + NADPH + H+ (R01899, EC 1.1.1.42). Catalysed by isocitrate dehydrogenase: HYN24_04420. Then: Oxalosuccinate <=> 2-Oxoglutarate + CO2 (R00268, EC 1.1.1.42). Catalysed by isocitrate dehydrogenase: HYN24_04420. Alternatively: Isocitrate + NADP+ <=> 2-Oxoglutarate + CO2 + NADPH + H+ (R00267, EC 1.1.1.42). Catalysed by isocitrate dehydrogenase: HYN24_04420.

Proline biosynthesis, glutamate => proline (module M00015, complete in this genome):
1) L-Glutamate => L-Glutamyl 5-phosphate. ATP + L-Glutamate <=> ADP + L-Glutamyl 5-phosphate (R00239, EC 2.7.2.11). Catalysed by glutamate 5-kinase: HYN24_12685.
2) L-Glutamyl 5-phosphate => L-Glutamate 5-semialdehyde. L-Glutamate 5-semialdehyde + Orthophosphate + NADP+ <=> L-Glutamyl 5-phosphate + NADPH + H+ (R03313, EC 1.2.1.41). Catalysed by glutamate-5-semialdehyde dehydrogenase: HYN24_02295.
3) L-Glutamate 5-semialdehyde => (S)-1-Pyrroline-5-carboxylate. L-Glutamate 5-semialdehyde <=> (S)-1-Pyrroline-5-carboxylate + H2O (R03314). Non-enzymatic.
4) (S)-1-Pyrroline-5-carboxylate => L-Proline. L-Proline + NADP+ <=> (S)-1-Pyrroline-5-carboxylate + NADPH + H+ (R01251, EC 1.5.1.2). Catalysed by pyrroline-5-carboxylate reductase: HYN24_14505.

Cysteine biosynthesis, serine => cysteine (module M00021, complete in this genome):
1) L-Serine => O-Acetyl-L-serine. L-Serine + Acetyl-CoA <=> O-Acetyl-L-serine + CoA (R00586, EC 2.3.1.30). Catalysed by serine O-acetyltransferase: cysE (HYN24_06630), cysE (HYN24_07675).
2) O-Acetyl-L-serine + Hydrogen sulfide => L-Cysteine. O-Acetyl-L-serine + Hydrogen sulfide <=> L-Cysteine + Acetate (R00897, EC 2.5.1.47). Catalysed by cysteine synthase: cysK (HYN24_15355).

Methionine biosynthesis, aspartate => homoserine => methionine (module M00017, partly present):
1) L-Aspartate => 4-Phospho-L-aspartate. Reaction R00480 (HYN24_08490), as in step 1 of module M00016.
2) 4-Phospho-L-aspartate => L-Aspartate 4-semialdehyde. Reaction R02291 (asd), as in step 2 of module M00016.
3) L-Aspartate 4-semialdehyde => L-Homoserine. Reaction R01773 (HYN24_06530), as in step 3 of module M00018. Alternatively: Reaction R01775 (HYN24_06530), as in step 3 of module M00018.
4) L-Homoserine => O-Succinyl-L-homoserine. Succinyl-CoA + L-Homoserine <=> CoA + O-Succinyl-L-homoserine (R01777, EC 2.3.1.46). Catalysed by homoserine O-acetyltransferase/O-succinyltransferase: HYN24_00680.
5) O-Succinyl-L-homoserine => L-Cystathionine. Reaction R03260. No gene is listed for this step.
6) From the product of step 3: L-Homoserine => O-Phospho-L-homoserine. Reaction R01771 (thrH, HYN24_00840), as in step 4 of module M00018.
7) O-Phospho-L-homoserine => L-Cystathionine. Reaction R13363. No gene is listed for this step.
8) L-Cystathionine => L-Homocysteine. L-Cystathionine + H2O <=> L-Homocysteine + Ammonia + Pyruvate (R01286, EC 4.4.1.13). Catalysed by cysteine-S-conjugate beta-lyase: HYN24_15360.
9) L-Homocysteine => L-Methionine. 5-Methyltetrahydrofolate + L-Homocysteine <=> Tetrahydrofolate + L-Methionine (R00946, EC 2.1.1.13). Catalysed by 5-methyltetrahydrofolate--homocysteine methyltransferase: HYN24_00210.

Pentose phosphate pathway, non-oxidative phase, fructose-6P => ribose-5P (module M00007, partly present):
1) D-Fructose 6-phosphate + D-Glyceraldehyde 3-phosphate <=> D-Erythrose 4-phosphate + D-Xylulose 5-phosphate (R01067, EC 2.2.1.1). Catalysed by transketolase: tkt (HYN24_13300).
2) D-Erythrose 4-phosphate + D-Fructose 6-phosphate <=> Sedoheptulose 7-phosphate + D-Glyceraldehyde 3-phosphate. Reaction R08575. No gene is listed for this step.
3) Sedoheptulose 7-phosphate + D-Glyceraldehyde 3-phosphate <=> D-Ribose 5-phosphate + D-Xylulose 5-phosphate (R01641, EC 2.2.1.1). Catalysed by transketolase: tkt.
4) D-Xylulose 5-phosphate <=> D-Ribulose 5-phosphate. D-Ribulose 5-phosphate <=> D-Xylulose 5-phosphate (R01529, EC 5.1.3.1). Catalysed by ribulose-phosphate 3-epimerase: HYN24_12765.
5) D-Ribulose 5-phosphate <=> D-Ribose 5-phosphate. D-Ribose 5-phosphate <=> D-Ribulose 5-phosphate (R01056, EC 5.3.1.6). Catalysed by ribose 5-phosphate isomerase A: rpiA (HYN24_13220).

Urea cycle (module M00029, partly present):
1) Ammonia => Carbamoyl phosphate. Reaction R00149. No gene is listed for this step.
2) Carbamoyl phosphate + L-Ornithine => L-Citrulline. Carbamoyl phosphate + L-Ornithine <=> Orthophosphate + L-Citrulline (R01398, EC 2.1.3.3). Catalysed by ornithine carbamoyltransferase: argF (HYN24_04915).
3) L-Citrulline + L-Aspartate => N-(L-Arginino)succinate. Reaction R01954. No gene is listed for this step.
4) N-(L-Arginino)succinate => L-Arginine + Fumarate. N-(L-Arginino)succinate <=> Fumarate + L-Arginine (R01086, EC 4.3.2.1). Catalysed by argininosuccinate lyase: argH (HYN24_13540).
5) L-Arginine => L-Ornithine + Urea. L-Arginine + H2O <=> L-Ornithine + Urea (R00551, EC 3.5.3.1). Catalysed by arginase: HYN24_08455.

Isoleucine biosynthesis, pyruvate => 2-oxobutanoate (module M00535, partly present):
1) Pyruvate => (R)-2-Methylmalate. Reaction R07399. No gene is listed for this step.
2) (R)-2-Methylmalate => 2-Methylmaleate. (R)-2-Methylmalate <=> 2-Methylmaleate + H2O (R03896, EC 4.2.1.35). Catalysed by 3-isopropylmalate/(R)-2-methylmalate dehydratase large subunit: leuC (HYN24_11525); 3-isopropylmalate/(R)-2-methylmalate dehydratase small subunit: leuD (HYN24_11515).
3) 2-Methylmaleate => D-erythro-3-Methylmalate. 2-Methylmaleate + H2O <=> D-erythro-3-Methylmalate (R03898, EC 4.2.1.35). Catalysed by 3-isopropylmalate/(R)-2-methylmalate dehydratase large subunit: leuC; 3-isopropylmalate/(R)-2-methylmalate dehydratase small subunit: leuD.
4) D-erythro-3-Methylmalate => 2-Oxobutanoate. 2-Oxobutanoate + CO2 + NADH + H+ <=> D-erythro-3-Methylmalate + NAD+ (R00994, EC 1.1.1.85). Catalysed by 3-isopropylmalate dehydrogenase: leuB (HYN24_11510).

Serine biosynthesis, glycerate-3P => serine (module M00020, partly present):
1) 3-Phospho-D-glycerate <=> 3-Phosphonooxypyruvate. Reaction R01513. No gene is listed for this step.
2) 3-Phosphonooxypyruvate <=> O-Phospho-L-serine. O-Phospho-L-serine + 2-Oxoglutarate <=> 3-Phosphonooxypyruvate + L-Glutamate (R04173, EC 2.6.1.52). Catalysed by phosphoserine aminotransferase: HYN24_10305.
3) O-Phospho-L-serine => L-Serine. O-Phospho-L-serine + H2O <=> L-Serine + Orthophosphate (R00582, EC 3.1.3.3). Catalysed by phosphoserine phosphatase: serB (HYN24_06820); phosphoserine / homoserine phosphotransferase: thrH.

Formaldehyde assimilation, ribulose monophosphate pathway (module M00345, partly present):
1) D-Ribulose 5-phosphate + Formaldehyde <=> D-arabino-Hex-3-ulose 6-phosphate. Reaction R05338. No gene is listed for this step.
2) D-arabino-Hex-3-ulose 6-phosphate <=> D-Fructose 6-phosphate. Reaction R05339. No gene is listed for this step.
3) D-Fructose 6-phosphate <=> D-Fructose 1,6-bisphosphate. ATP + D-Fructose 6-phosphate <=> ADP + D-Fructose 1,6-bisphosphate (R00756, EC 2.7.1.11). Catalysed by ATP-dependent phosphofructokinase / diphosphate-dependent phosphofructokinase: HYN24_04015.
4) D-Fructose 1,6-bisphosphate <=> D-Glyceraldehyde 3-phosphate. D-Fructose 1,6-bisphosphate <=> Glycerone phosphate + D-Glyceraldehyde 3-phosphate (R01068, EC 4.1.2.13). Catalysed by fructose-bisphosphate aldolase, class II: HYN24_13330.

Further reactions:
* L-Threonine => 2-Oxobutanoate. L-Threonine <=> 2-Oxobutanoate + Ammonia (R00996, EC 4.3.1.19). Catalysed by threonine dehydratase: ilvA (HYN24_15340).
* L-Methionine => S-Adenosyl-L-methionine. Orthophosphate + Diphosphate + S-Adenosyl-L-methionine <=> ATP + L-Methionine + H2O (R00177, EC 2.5.1.6). Catalysed by S-adenosylmethionine synthetase: HYN24_00960.
* Prephenate => L-Arogenate. Oxaloacetate + L-Arogenate <=> L-Aspartate + Prephenate (R01731, EC 2.6.1.57). Catalysed by aromatic-amino-acid transaminase: HYN24_07050.
* L-Arogenate => L-Phenylalanine. L-Arogenate <=> L-Phenylalanine + H2O + CO2 (R00691, EC 4.2.1.51). Catalysed by chorismate mutase / prephenate dehydratase: HYN24_10300.
* D-Ribose 5-phosphate => 5-Phospho-alpha-D-ribose 1-diphosphate. ATP + D-Ribose 5-phosphate <=> AMP + 5-Phospho-alpha-D-ribose 1-diphosphate (R01049, EC 2.7.6.1). Catalysed by ribose-phosphate pyrophosphokinase: HYN24_13755.
* 3-Methyl-2-oxobutanoic acid => alpha-Isopropylmalate. alpha-Isopropylmalate + CoA <=> Acetyl-CoA + 3-Methyl-2-oxobutanoic acid + H2O (R01213, EC 2.3.3.13). Catalysed by 2-isopropylmalate synthase: leuA (HYN24_02180), HYN24_04715.
* alpha-Isopropylmalate => (2R,3S)-3-Isopropylmalate. (2R,3S)-3-Isopropylmalate <=> alpha-Isopropylmalate (R10170, EC 4.2.1.33). Catalysed by 3-isopropylmalate/(R)-2-methylmalate dehydratase large subunit: leuC; 3-isopropylmalate/(R)-2-methylmalate dehydratase small subunit: leuD.
* (2R,3S)-3-Isopropylmalate => 4-Methyl-2-oxopentanoate. (2R,3S)-3-Isopropylmalate + NAD+ <=> 4-Methyl-2-oxopentanoate + CO2 + NADH + H+ (R10052, EC 1.1.1.85). Catalysed by 3-isopropylmalate dehydrogenase: leuB.
* L-Glutamate => L-Glutamine. ATP + L-Glutamate + Ammonia <=> ADP + Orthophosphate + L-Glutamine (R00253, EC 6.3.1.2). Catalysed by glutamine synthetase: glnA (HYN24_13945).
* L-Glutamine => L-Glutamate. 2 L-Glutamate + NADP+ <=> L-Glutamine + 2-Oxoglutarate + NADPH + H+ (R00114, EC 1.4.1.13). Catalysed by glutamate synthase (NADPH) large chain: HYN24_01100; glutamate synthase (NADPH) small chain: HYN24_01105.
* Glycine <=> L-Serine. 5,10-Methylenetetrahydrofolate + Glycine + H2O <=> Tetrahydrofolate + L-Serine (R00945, EC 2.1.2.1). Catalysed by glycine hydroxymethyltransferase: HYN24_02590.
* L-Serine => Pyruvate. L-Serine <=> Pyruvate + Ammonia (R00220, EC 4.3.1.19). Catalysed by threonine dehydratase: ilvA.
* 2-Oxoglutarate <=> L-Glutamate. L-Alanine + 2-Oxoglutarate <=> Pyruvate + L-Glutamate (R00258, EC 2.6.1.2). Catalysed by alanine-synthesizing transaminase: HYN24_06525.
* (S)-1-Pyrroline-5-carboxylate => L-Proline. L-Proline + NAD+ <=> (S)-1-Pyrroline-5-carboxylate + NADH + H+ (R01248, EC 1.5.1.2). Catalysed by pyrroline-5-carboxylate reductase: HYN24_14505.
* O-Phospho-L-serine => L-Cysteine. O-Phospho-L-serine + Hydrogen sulfide <=> L-Cysteine + Orthophosphate (R07274, EC 2.5.1.47). Catalysed by cysteine synthase: cysK.
* O-Acetyl-L-serine => S-Sulfo-L-cysteine. O-Acetyl-L-serine + Thiosulfate <=> S-Sulfo-L-cysteine + Acetate (R03132, EC 2.5.1.144). Catalysed by S-sulfo-L-cysteine synthase (O-acetyl-L-serine-dependent): cysM (HYN24_10095).
* L-Histidinol => L-Histidine. L-Histidinol + 2 NAD+ + H2O <=> L-Histidine + 2 NADH + 2 H+ (R01158, EC 1.1.1.23). Catalysed by histidinol dehydrogenase: hisD.
* L-Leucine <=> 4-Methyl-2-oxopentanoate. L-Leucine + 2-Oxoglutarate <=> 4-Methyl-2-oxopentanoate + L-Glutamate (R01090, EC 2.6.1.42). Catalysed by branched-chain amino acid aminotransferase: HYN24_11885.

Modules complete in this genome:
* Valine/isoleucine biosynthesis, pyruvate => valine / 2-oxobutanoate => isoleucine (M00019)
* Cysteine biosynthesis, serine => cysteine (M00021)
* Shikimate pathway, phosphoenolpyruvate + erythrose-4P => chorismate (M00022)
* Tryptophan biosynthesis, chorismate => tryptophan (M00023)
* Phenylalanine biosynthesis, chorismate => phenylpyruvate => phenylalanine (M00024)
* Tyrosine biosynthesis, chorismate => HPP => tyrosine (M00025)
* Histidine biosynthesis, PRPP => histidine (M00026)
* Ornithine biosynthesis, glutamate => ornithine (M00028)
* Citrate cycle, first carbon oxidation, oxaloacetate => 2-oxoglutarate (M00010)
* Glycolysis, core module involving three-carbon compounds (M00002)
* PRPP biosynthesis, ribose-5P => PRPP (M00005)
* Proline biosynthesis, glutamate => proline (M00015)
* Lysine biosynthesis, succinyl-DAP pathway, aspartate => lysine (M00016)
* Threonine biosynthesis, aspartate => homoserine => threonine (M00018)
* Isoleucine biosynthesis, threonine => 2-oxobutanoate => isoleucine (M00570)
* Leucine biosynthesis, 2-oxoisovalerate => 2-oxoisocaproate (M00432)
